ATP-driven transport in an organism or community that the file does not name
Subsystem of GCF_022693545.1 (pascalaldo/bigg_models_data), a genome-scale metabolic model of an organism or community that the file does not name. It holds 13 reactions and 20 genes.
The model file names no subsystems; reactions are grouped by the subsystem or pathway that their identifiers have in BiGG, VMH, KEGG or MetaCyc, so a group may be only a fragment of its pathway.

reaction | equation | compartment | EC | gene rule | PMID
L-arginine transport via ABC system | L-Arginine [extracellular space] + ATP [cytosol] + H2O [cytosol] -> ADP [cytosol] + L-Arginine [cytosol] + H+ [cytosol] + Phosphate [cytosol] | several | 3.6.3.21 | CLOINNGCF_022693545_09340 or CLOINNGCF_022693545_17465 or CLOINNGCF_022693545_17470 or (CLOINNGCF_022693545_18300 and CLOINNGCF_022693545_18305 and CLOINNGCF_022693545_18310) | -
L-asparagine transport via ABC system | L-Asparagine [extracellular space] + ATP [cytosol] + H2O [cytosol] -> ADP [cytosol] + L-Asparagine [cytosol] + H+ [cytosol] + Phosphate [cytosol] | several | - | CLOINNGCF_022693545_09340 or CLOINNGCF_022693545_17465 or CLOINNGCF_022693545_17470 | -
Glycine transport via ABC system | ATP [cytosol] + Glycine [extracellular space] + H2O [cytosol] -> ADP [cytosol] + Glycine [cytosol] + H+ [cytosol] + Phosphate [cytosol] | several | - | CLOINNGCF_022693545_09340 or CLOINNGCF_022693545_17465 or CLOINNGCF_022693545_17470 | -
L-lysine transport via ABC system | ATP [cytosol] + H2O [cytosol] + L-Lysine [extracellular space] -> ADP [cytosol] + H+ [cytosol] + L-Lysine [cytosol] + Phosphate [cytosol] | several | 3.6.3.21 | CLOINNGCF_022693545_09340 or CLOINNGCF_022693545_17465 or CLOINNGCF_022693545_17470 | -
NAabc | ATP [cytosol] + H2O [cytosol] + Sodium [extracellular space] -> ADP [cytosol] + H+ [cytosol] + Sodium [cytosol] + Phosphate [cytosol] | several | - | CLOINNGCF_022693545_02355 or CLOINNGCF_022693545_18075 | -
NO3abc | ATP [cytosol] + H2O [cytosol] + Nitrate [extracellular space] -> ADP [cytosol] + H+ [cytosol] + Nitrate [cytosol] + Phosphate [cytosol] | several | - | CLOINNGCF_022693545_12790 or CLOINNGCF_022693545_18470 or (CLOINNGCF_022693545_09980 and CLOINNGCF_022693545_09985 and CLOINNGCF_022693545_09990) | -
PHEabc | ATP [cytosol] + H2O [cytosol] + L-Phenylalanine [extracellular space] -> ADP [cytosol] + H+ [cytosol] + L-Phenylalanine [cytosol] + Phosphate [cytosol] | several | - | CLOINNGCF_022693545_09340 or CLOINNGCF_022693545_17465 or CLOINNGCF_022693545_17470 | -
PPATabc | ATP [cytosol] + H2O [cytosol] + Phosphonate [extracellular space] -> ADP [cytosol] + H+ [cytosol] + Phosphate [cytosol] + Phosphonate [cytosol] | several | - | CLOINNGCF_022693545_15935 or CLOINNGCF_022693545_15950 | -
L-serine transport via ABC system | ATP [cytosol] + H2O [cytosol] + L-Serine [extracellular space] -> ADP [cytosol] + H+ [cytosol] + Phosphate [cytosol] + L-Serine [cytosol] | several | - | CLOINNGCF_022693545_09340 or CLOINNGCF_022693545_17465 or CLOINNGCF_022693545_17470 | -
TAGabc | ATP [cytosol] + H2O [cytosol] + D-Tagaturonate [extracellular space] -> ADP [cytosol] + 2 H+ [cytosol] + Phosphate [cytosol] + D-Tagaturonate [cytosol] | several | - | - | -
L-threonine transport via ABC system | ATP [cytosol] + H2O [cytosol] + L-Threonine [extracellular space] -> ADP [cytosol] + H+ [cytosol] + Phosphate [cytosol] + L-Threonine [cytosol] | several | - | CLOINNGCF_022693545_09340 or CLOINNGCF_022693545_17465 or CLOINNGCF_022693545_17470 or (CLOINNGCF_022693545_04405 and CLOINNGCF_022693545_04410 and CLOINNGCF_022693545_04415 and CLOINNGCF_022693545_04420 and CLOINNGCF_022693545_04425) | -
TRPabc | ATP [cytosol] + H2O [cytosol] + L-Tryptophan [extracellular space] -> ADP [cytosol] + H+ [cytosol] + Phosphate [cytosol] + L-Tryptophan [cytosol] | several | - | CLOINNGCF_022693545_09340 or CLOINNGCF_022693545_17465 or CLOINNGCF_022693545_17470 | -
TYRabc | ATP [cytosol] + H2O [cytosol] + L-Tyrosine [extracellular space] -> ADP [cytosol] + H+ [cytosol] + Phosphate [cytosol] + L-Tyrosine [cytosol] | several | - | CLOINNGCF_022693545_09340 or CLOINNGCF_022693545_17465 or CLOINNGCF_022693545_17470 | -